Starch and sucrose metabolism in Pseudonocardia benzenivorans CB1190
Subsystem of KBase model GCF_000196675.1, a genome-scale metabolic model of Pseudonocardia benzenivorans CB1190. It holds 11 reactions and 9 genes.
The model file names no subsystems; reactions are grouped by the subsystem or pathway that their identifiers have in BiGG, VMH, KEGG or MetaCyc, so a group may be only a fragment of its pathway.

- H2O + Maltose -> 2 D-Glucose in the cytosol. maltose glucohydrolase (EC 3.2.1.20), encoded by PSED_RS23965. KEGG R06084.
- Maltose + Maltotetraose <-> D-Glucose + Maltopentaose in the cytosol. Amylomaltase (maltotetraose) (EC 2.4.1.25, 2.4.1.8, 3.2.1.20), encoded by PSED_RS02760.
- Phosphate + TRHL <-> D-Glucose + beta-D-Glucose 1-phosphate in the cytosol. alpha,alpha-Trehalose:orthophosphate beta-D-glucosyltransferase (EC 2.4.1.64), encoded by PSED_RS15725. KEGG R06053.
- Phosphate + Maltose <-> D-Glucose + beta-D-Glucose 1-phosphate in the cytosol. Maltose:phosphate 1-beta-D-glucosyltransferase (EC 2.4.1.8), encoded by PSED_RS15725. KEGG R06040.
- Maltose + Maltopentaose <-> D-Glucose + Maltohexaose in the cytosol. Amylomaltase (maltopentaose) (EC 2.4.1.25, 2.4.1.8, 3.2.1.20), encoded by PSED_RS02760.
- Maltose + Amylotriose <-> D-Glucose + Maltotetraose in the cytosol. Amylomaltase (maltotriose) (EC 2.4.1.25, 2.4.1.8, 3.2.1.20), encoded by PSED_RS02760.
- beta-D-Glucose 1-phosphate <-> beta-D-Glucose 6-phosphate in the cytosol. beta-D-Glucose 1-phosphate 1,6-phosphomutase (EC 5.4.2.6), encoded by PSED_RS15720. KEGG R02728.
- Maltose <-> TRHL in the cytosol. Maltose alpha-D-glucosylmutase (EC 5.4.99.16), encoded by PSED_RS08665 and PSED_RS20300. KEGG R06218.
- ATP + Glucose-1-phosphate <-> PPi + ADPglucose in the cytosol. ATP:alpha-D-glucose-1-phosphate adenylyltransferase (EC 2.7.7.27), encoded by PSED_RS05155. KEGG R00948.
- H2O + Trehalose 6-phosphate -> Phosphate + TRHL in the cytosol. Trehalose-6-phosphate phosphohydrolase (EC 3.1.3.12), encoded by PSED_RS30335. KEGG R06228.
- CTP + Glucose-1-phosphate <-> PPi + CDP-glucose in the cytosol. CTP:alpha-D-glucose-1-phosphate cytidylyltransferase (EC 2.7.7.33), encoded by PSED_RS09335. KEGG R00956.

Genes: PSED_RS23965, PSED_RS02760, PSED_RS08665, PSED_RS20300, PSED_RS05155, PSED_RS15725, PSED_RS30335, PSED_RS15720, PSED_RS09335